One subsystem of Lactobacillus sp. HMSC077C11 (Tjmoutinho/Lactobacillus), a genome-scale metabolic model of Lactobacillus sp. HMSC077C11: 45 reactions and 37 genes.
The model file names no subsystems; reactions are grouped by the subsystem or pathway that their identifiers have in BiGG, VMH, KEGG or MetaCyc, so a group may be only a fragment of its pathway.

1. ATP:CMP phosphotransferase, EC 2.7.4.14, 2.7.4.25
   ATP + CMP + H+ <=> ADP + CDP  (cytosol)
   Genes: 1715170_._3_._peg_._1502

2. 2'-Deoxycytidine diphosphate:oxidized-thioredoxin 2'-oxidoreductase, EC 1.17.4.1
   CDP + trdrd => H2O + dCDP + trdox  (cytosol)
   Genes: 1715170_._3_._peg_._1415 and 1715170_._3_._peg_._1416 and 1715170_._3_._peg_._2922

3. ATP:dCDP phosphotransferase, EC 2.7.4.6
   ATP + dCDP <=> ADP + dCTP  (cytosol)
   Genes: 1715170_._3_._peg_._2933

4. dCTP aminohydrolase (dUMP-forming), EC 3.5.4.30
   2 H2O + dCTP <=> PPi + NH3 + H+ + dUMP  (cytosol)
   Genes: 1715170_._3_._peg_._1368

5. ATP:deoxyuridine 5'-phosphotransferase, EC 2.7.1.21
   ATP + Deoxyuridine <=> ADP + H+ + dUMP  (cytosol)
   Genes: 1715170_._3_._peg_._2321

6. ATP:dUMP phosphotransferase, EC 2.7.4.4, 2.7.4.9
   ATP + H+ + dUMP <=> ADP + dUDP  (cytosol)
   Genes: 1715170_._3_._peg_._1243

7. ATP:dUDP phosphotransferase, EC 2.7.4.6
   ATP + dUDP <=> ADP + dUTP  (cytosol)
   Genes: 1715170_._3_._peg_._2933

8. dUTP nucleotidohydrolase, EC 3.6.1.19, 3.6.1.23
   H2O + dUTP => PPi + 2 H+ + dUMP  (cytosol)
   Genes: 1715170_._3_._peg_._2571 or 1715170_._3_._peg_._2256

9. 5,10-Methylenetetrahydrofolate:dUMP C-methyltransferase, EC 2.1.1.45
   5-10-Methylenetetrahydrofolate + dUMP => dTMP + Dihydrofolate  (cytosol)
   Genes: 1715170_._3_._peg_._1493

10. ATP:thymidine 5'-phosphotransferase, EC 2.7.1.21
   ATP + Thymidine <=> ADP + H+ + dTMP  (cytosol)
   Genes: 1715170_._3_._peg_._2321

11. ATP:dTMP phosphotransferase, EC 2.7.4.12, 2.7.4.13, 2.7.4.9
   ATP + H+ + dTMP <=> ADP + dTDP  (cytosol)
   Genes: 1715170_._3_._peg_._1729

12. ATP:dTDP phosphotransferase, EC 2.7.4.6
   ATP + dTDP <=> ADP + TTP  (cytosol)
   Genes: 1715170_._3_._peg_._2933

13. ATP:dCMP phosphotransferase, EC 2.7.4.14, 2.7.4.25
   ATP + H+ + dCMP <=> ADP + dCDP  (cytosol)
   Genes: 1715170_._3_._peg_._1502

14. NADPH:oxidized-thioredoxin oxidoreductase, EC 1.6.4.5, 1.8.1.9
   NADPH + H+ + trdox <=> NADP + trdrd  (cytosol)
   Genes: 1715170_._3_._peg_._2205 or 1715170_._3_._peg_._2854

15. 2'-Deoxyuridine 5'-triphosphate:oxydized-thioredoxin 2'-oxidoreductase, EC 1.17.4.2
   CTP + trdrd => H2O + dCTP + trdox  (cytosol)
   Genes: 1715170_._3_._peg_._731

16. 2'-Deoxyuridine 5'-triphosphate:oxydized-thioredoxin 2'-oxidoreductase, EC 1.17.4.2
   UTP + trdrd => H2O + dUTP + trdox  (cytosol)
   Genes: 1715170_._3_._peg_._731

17. 2'-Deoxyuridine 5'-diphosphate:oxidized-thioredoxin 2'-oxidoreductase, EC 1.17.4.1
   UDP + trdrd => H2O + dUDP + trdox  (cytosol)
   Genes: 1715170_._3_._peg_._1415 and 1715170_._3_._peg_._1416 and 1715170_._3_._peg_._2922

18. ATP:CDP phosphotransferase, EC 2.7.4.6
   ATP + CDP <=> ADP + CTP  (cytosol)
   Genes: 1715170_._3_._peg_._2933

19. UTP:ammonia ligase(ADP-forming), EC 6.3.4.2
   ATP + NH3 + UTP <=> ADP + Phosphate + CTP + 2 H+  (cytosol)
   Genes: 1715170_._3_._peg_._188 or 1715170_._3_._peg_._994

20. dCMP aminohydrolase, EC 3.5.4.12
   H2O + H+ + dCMP => NH3 + dUMP  (cytosol)
   Genes: 1715170_._3_._peg_._1401

21. (S)-Dihydroorotate amidohydrolase, EC 3.5.2.3
   H2O + S-Dihydroorotate <=> H+ + N-Carbamoyl-L-aspartate  (cytosol)
   Genes: 1715170_._3_._peg_._1431

22. ITP:cytidine 5'-phosphotransferase, EC 2.7.1.48
   ITP + Cytidine <=> CMP + H+ + IDP  (cytosol)
   Genes: 1715170_._3_._peg_._1502

23. ITP:uridine 5'-phosphotransferase, EC 2.7.1.48
   ITP + Uridine <=> H+ + IDP + UMP  (cytosol)
   Genes: 1715170_._3_._peg_._1204

24. GTP:uridine 5'-phosphotransferase, EC 2.7.1.48
   GTP + Uridine <=> GDP + H+ + UMP  (cytosol)
   Genes: 1715170_._3_._peg_._1204

25. ATP:UMP phosphotransferase, EC 2.7.4.14, 2.7.4.22, 2.7.4.4
   ATP + H+ + UMP <=> ADP + UDP  (cytosol)
   Genes: 1715170_._3_._peg_._2713 or 1715170_._3_._peg_._1243

26. ATP:uridine 5'-phosphotransferase, EC 2.7.1.48
   ATP + Uridine <=> ADP + H+ + UMP  (cytosol)
   Genes: 1715170_._3_._peg_._1204

27. GTP:cytidine 5'-phosphotransferase, EC 2.7.1.-, 2.7.1.48
   GTP + Cytidine <=> GDP + CMP + H+  (cytosol)
   Genes: 1715170_._3_._peg_._1204

28. 2',3'-Cyclic CMP 3'-nucleotidohydrolase, EC 3.1.4.16
   H2O + 2',3'-Cyclic CMP => H+ + 3'-CMP  (cytosol)
   Genes: 1715170_._3_._peg_._1520

29. 2',3'-Cyclic UMP 3'-nucleotidohydrolase, EC 3.1.4.16
   H2O + 2',3'-Cyclic UMP => H+ + 3'-UMP  (cytosol)
   Genes: 1715170_._3_._peg_._1520

30. hydrogen-carbonate:L-glutamine amido-ligase (ADP-forming, carbamate-phosphorylating), EC 6.3.5.5
   H2O + 2 ATP + L-Glutamine + H2CO3 => 2 ADP + Phosphate + L-Glutamate + 2 H+ + Carbamoylphosphate  (cytosol)
   Genes: 1715170_._3_._peg_._1432 and 1715170_._3_._peg_._1433

31. Carbamoyl-phosphate:L-aspartate carbamoyltransferase, EC 2.1.3.2
   L-Aspartate + Carbamoylphosphate => Phosphate + H+ + N-Carbamoyl-L-aspartate  (cytosol)
   Genes: 1715170_._3_._peg_._1430

32. ATP:cytidine 5'-phosphotransferase, EC 2.7.1.-, 2.7.1.213, 2.7.1.48
   ATP + Cytidine <=> ADP + CMP + H+  (cytosol)
   Genes: 1715170_._3_._peg_._1204

33. Deoxycytidine aminohydrolase, EC 3.5.4.14, 3.5.4.5
   H2O + H+ + Deoxycytidine => NH3 + Deoxyuridine  (cytosol)
   Genes: 1715170_._3_._peg_._1368 or 1715170_._3_._peg_._1234

34. deoxyuridine:orthophosphate 2-deoxy-D-ribosyltransferase, EC 2.4.2.1, 2.4.2.23, 2.4.2.3
   Phosphate + Deoxyuridine <=> Uracil + deoxyribose-1-phosphate  (cytosol)
   Genes: 1715170_._3_._peg_._2352 or 1715170_._3_._peg_._1783

35. uracil hydro-lyase (adding D-ribose 5-phosphate;pseudouridine-5'-phosphate-forming), EC 3.2.-.-, 4.2.1.70
   Uracil + ribose-5-phosphate => H2O + Pseudouridine 5'-phosphate  (cytosol)
   Genes: 1715170_._3_._peg_._1426 and 1715170_._3_._peg_._1508 and 1715170_._3_._peg_._2274

36. UMP:diphosphate phospho-alpha-D-ribosyltransferase, EC 2.4.2.9
   Uracil + PRPP => PPi + H+ + UMP  (cytosol)
   Genes: 1715170_._3_._peg_._1428 and 1715170_._3_._peg_._2327

37. Uridine:phosphate alpha-D-ribosyltransferase, EC 2.4.2.2, 2.4.2.3
   Phosphate + Uridine <=> Uracil + Ribose 1-phosphate  (cytosol)
   Genes: 1715170_._3_._peg_._1783

38. Cytidine:orthophosphate alpha-D-ribosyltransferase, EC 2.4.2.2
   Phosphate + Cytidine <=> Cytosine + Ribose 1-phosphate  (cytosol)
   Genes: 1715170_._3_._peg_._1783

39. (S)-dihydroorotate:fumarate oxidoreductase, EC 1.3.3.1, 1.3.98.1
   O2 + S-Dihydroorotate => H2O2 + Orotate  (cytosol)
   Genes: 1715170_._3_._peg_._1129

40. Orotidine-5'-phosphate:diphosphate phospho-alpha-D-ribosyl-transferase, EC 2.4.2.10
   PRPP + Orotate => PPi + H+ + Orotidylic acid  (cytosol)
   Genes: 1715170_._3_._peg_._1436 or 1715170_._3_._peg_._2074

41. orotidine-5'-phosphate carboxy-lyase (UMP-forming), EC 4.1.1.23
   H+ + Orotidylic acid => CO2 + UMP  (cytosol)
   Genes: 1715170_._3_._peg_._1435

42. Cytidine aminohydrolase, EC 3.5.4.5
   H2O + H+ + Cytidine => NH3 + Uridine  (cytosol)
   Genes: 1715170_._3_._peg_._1368 or 1715170_._3_._peg_._1234

43. ATP:UDP phosphotransferase, EC 2.7.4.6
   ATP + UDP <=> ADP + UTP  (cytosol)
   Genes: 1715170_._3_._peg_._2933

44. UTP:L-glutamine amido-ligase (ADP-forming), EC 6.3.4.2
   H2O + ATP + L-Glutamine + UTP => ADP + Phosphate + L-Glutamate + CTP + 2 H+  (cytosol)
   Genes: 1715170_._3_._peg_._188 or 1715170_._3_._peg_._994

45. UTP:cytidine 5'-phosphotransferase, EC 2.7.1.48
   UTP + Cytidine <=> UDP + CMP + H+  (cytosol)
   Genes: 1715170_._3_._peg_._1204

Genes: 1715170_._3_._peg_._1502, 1715170_._3_._peg_._2933, 1715170_._3_._peg_._731, 1715170_._3_._peg_._1435, 1715170_._3_._peg_._1401, 1715170_._3_._peg_._1436, 1715170_._3_._peg_._2074, 1715170_._3_._peg_._1431, 1715170_._3_._peg_._1204, 1715170_._3_._peg_._1520, 1715170_._3_._peg_._2321, 1715170_._3_._peg_._1426, 1715170_._3_._peg_._1508, 1715170_._3_._peg_._2274, 1715170_._3_._peg_._1428, 1715170_._3_._peg_._2327, 1715170_._3_._peg_._188, 1715170_._3_._peg_._994, 1715170_._3_._peg_._1430, 1715170_._3_._peg_._1432, 1715170_._3_._peg_._1433, 1715170_._3_._peg_._1368, 1715170_._3_._peg_._1783, 1715170_._3_._peg_._1243, 1715170_._3_._peg_._1234, 1715170_._3_._peg_._1129, 1715170_._3_._peg_._1415, 1715170_._3_._peg_._1416, 1715170_._3_._peg_._2922, 1715170_._3_._peg_._2713, 1715170_._3_._peg_._2352, 1715170_._3_._peg_._2571, 1715170_._3_._peg_._2256, 1715170_._3_._peg_._1729, 1715170_._3_._peg_._2205, 1715170_._3_._peg_._2854, 1715170_._3_._peg_._1493

Subsystem: Pyrimidine metabolism